KBase model GCF_000940995.1: Biotin metabolism
Organism: Photobacterium gaetbulicola Gung47
4 reactions and 5 genes.
The model file names no subsystems; reactions are grouped by the subsystem or pathway that their identifiers have in BiGG, VMH, KEGG or MetaCyc, so a group may be only a fragment of its pathway.

- NADPH + H+ + d-biotin d-sulfoxide <-> H2O + NADP + BIOT in the cytosol. Biotin sulfoxide reductase, encoded by H744_RS02595.
- L-Alanine + H+ + Pimeloyl-CoA -> CoA + CO2 + 8-Amino-7-oxononanoate in the cytosol. 6-Carboxyhexanoyl-CoA:L-alanine C-carboxyhexanoyltransferase (decarboxylating) (EC 2.3.1.47), encoded by H744_RS16425.
- S-Adenosyl-L-methionine + 8-Amino-7-oxononanoate <-> 7-8-Diaminononanoate + S-Adenosyl-4-methylthio-2-oxobutanoate in the cytosol. S-Adenosyl-L-methionine:8-amino-7-oxononanoate aminotransferase (EC 2.6.1.62), encoded by H744_RS07795 and H744_RS16415.
- ATP + CO2 + 7-8-Diaminononanoate -> ADP + Phosphate + 3 H+ + Dethiobiotin in the cytosol. 7,8-Diaminononanoate:carbon-dioxide cyclo-ligase (EC 6.3.3.3), encoded by H744_RS16435.